# Cardiolipin Biosynthesis CL(i-13:0/17:0/a-17:0/i-22:0) (SMP0224952)

Organism: Homo sapiens
Category: Metabolite Pathway / Metabolic

## Reactions among these elements
1. Dihydroxyacetone phosphate + NADH => Glycerol 3-phosphate + NAD; catalyst: Glycerol-3-phosphate dehydrogenase [NAD(+)], cytoplasmic (GPD1)
2. Isotridecanoyl-CoA + Glycerol 3-phosphate => Coenzyme A + LysoPA(i-13:0/0:0); catalyst: Glycerol-3-phosphate acyltransferase (GPAM)

## Proteins
Glycerol-3-phosphate dehydrogenase [NAD(+)], cytoplasmic (GPD1, P21695); 1-Acyl-sn-glycerol-3-phosphate acyltransferase epsilon (AGPAT5, Q9NUQ2); Phosphatidate cytidylyltransferase 2 (CDS2, O95674); CDP-diacylglycerol--glycerol-3-phosphate 3-phosphatidyltransferase, mitochondrial (PGS1, Q32NB8); Phosphatidylglycerophosphatase and protein-tyrosine phosphatase 1 (PTPMT1, Q8WUK0); Cardiolipin synthase (CRLS1, Q9UJA2); Glycerol-3-phosphate acyltransferase

## Genes in the diagram
GPAM

## Metabolites
CDP-DG(a-17:0/i-22:0); Coenzyme A; Cytidine monophosphate; Cytidine triphosphate; Dihydroxyacetone phosphate; Glycerol 3-phosphate; Heptadecanoyl-CoA; Hydrogen Ion; Isotridecanoyl-CoA; LysoPA(i-13:0/0:0); NAD; NADH; PG(16:0/16:0); Phosphate; Pyrophosphate; Water

## Summary
Cardiolipin (CL) is an important component of the inner mitochondrial membrane where it constitutes about 20% of the total lipid composition. It is essential for the optimal function of numerous enzymes that are involved in mitochondrial energy metabolism (Wikipedia). Cardiolipin biosynthesis occurs mainly in the mitochondria, but there also exists an alternative synthesis route for CDP-diacylglycerol that takes place in the endoplasmic reticulum. This second route may supplement this pathway. All membrane-localized enzymes are coloured dark green in the image. First, dihydroxyacetone phosphate (or glycerone phosphate) from glycolysis is used by the cytosolic enzyme glycerol-3-phosphate dehydrogenase [NAD(+)] to synthesize sn-glycerol 3-phosphate. Second, the mitochondrial outer membrane enzyme glycerol-3-phosphate acyltransferase esterifies an acyl-group to the sn-1 position of sn-glycerol 3-phosphate to form 1-acyl-sn-glycerol 3-phosphate (lysophosphatidic acid or LPA). Third, the enzyme 1-acyl-sn-glycerol-3-phosphate acyltransferase converts LPA into phosphatidic acid (PA or 1,2-diacyl-sn-glycerol 3-phosphate) by esterifying an acyl-group to the sn-2 position of the glycerol backbone. PA is then transferred to the inner mitochondrial membrane to continue cardiolipin synthesis. Fourth, magnesium-dependent phosphatidate cytidylyltransferase catalyzes the conversion of PA into CDP-diacylglycerol. Fifth, CDP-diacylglycerol--glycerol-3-phosphate 3-phosphatidyltransferase synthesizes phosphatidylglycerophosphate (PGP). Sixth, phosphatidylglycerophosphatase and protein-tyrosine phosphatase dephosphorylates PGP to form phosphatidylglycerol (PG). Last, cardiolipin synthase catalyzes the synthesis of cardiolipin by transferring a phosphatidyl group from a second CDP-diacylglycerol to PG. It requires a divalent metal cation cofactor.

## References
PMID 16678169, PMID 21173190, PMID 22409430, PMID 18238778, PMID 24549054, PMID 7772607, PMID 14702039, PMID 17974005